One subsystem of AGORA2 Aeromonas veronii AMC34, a genome-scale metabolic model of Aeromonas veronii AMC34, version 2.01: 35 reactions and 60 genes.

reaction | equation | compartment | EC | gene rule | PMID
6-phospho-beta-glucosidase | H2O + Salicin 6-phosphate -> 2-(Hydroxymethyl)phenol + D-Glucose 6-phosphate | cytosol | 3.2.1.86 | WP_005347546.1 or HMPREF1168_RS15590 or WP_005347552.1 | -
alpha-D-Glucose 6-phosphate ketol-isomerase | D-Glucose 6-phosphate <-> beta-D-glucose 6-phosphate | cytosol | 5.3.1.9 | WP_005342093.1 or HMPREF1168_RS03595 | -
beta-D-Glucose 6-phosphate ketol-isomerase | beta-D-glucose 6-phosphate <-> D-Fructose 6-phosphate | cytosol | 5.3.1.9 | WP_005342093.1 or HMPREF1168_RS03595 | -
Phosphofructokinase | ATP + D-Fructose 6-phosphate -> ADP + D-Fructose 1,6-bisphosphate + H+ | cytosol | 2.7.1.11 | 1073383.3.2966_22.peg | -
Fructose-Bisphosphate Aldolase | D-Fructose 1,6-bisphosphate <-> Dihydroxyacetone phosphate + Glyceraldehyde 3-phosphate | cytosol | 4.1.2.13 | 1073383.3.42_5.peg | -
Triose-Phosphate Isomerase | Dihydroxyacetone phosphate <-> Glyceraldehyde 3-phosphate | cytosol | 5.3.1.1 | 1073383.3.1709_45.peg or 1073383.3.2965_45.peg | -
Glyceraldehyde-3-Phosphate Dehydrogenase | Glyceraldehyde 3-phosphate + NAD+ + phosphate <-> 3-Phospho-D-glyceroyl phosphate + H+ + NADH | cytosol | 1.2.1.12, 1.2.1.59 | 1073383.3.1516_11.peg | -
Acylphosphatase | 3-Phospho-D-glyceroyl phosphate + H2O -> 3-Phospho-D-glycerate + H+ + phosphate | cytosol | 3.6.1.7 | HMPREF1168_RS14385 | -
Phosphoglycerate Kinase | 3-Phospho-D-glycerate + ATP <-> 3-Phospho-D-glyceroyl phosphate + ADP | cytosol | 2.7.2.3 | 1073383.3.43_30.peg | -
D-Glyceraldehyde-3-phosphate:NADP+ oxidoreductase(phosphorylating) | Glyceraldehyde 3-phosphate + NADP+ + phosphate <-> 3-Phospho-D-glyceroyl phosphate + H+ + NADPH | cytosol | 1.2.1.13, 1.2.1.59 | 1073383.3.4005_15.peg | -
Phosphoglycerate Mutase | D-Glycerate 2-phosphate <-> 3-Phospho-D-glycerate | cytosol | 5.4.2.1, 5.4.2.11, 5.4.2.12 | - | -
Fructose-Bisphosphatase | D-Fructose 1,6-bisphosphate + H2O -> D-Fructose 6-phosphate + phosphate | cytosol | 3.1.3.11 | 1073383.3.1181_10.peg or 1073383.3.2629_8.peg | -
Glucose-6-Phosphate Isomerase | D-Glucose 6-phosphate <-> D-Fructose 6-phosphate | cytosol | 5.3.1.9 | 1073383.3.730_27.peg | -
Phosphoglucomutase | D-Glucose 1-phosphate <-> D-Glucose 6-phosphate | cytosol | 5.4.2.2, 5.4.2.5, 5.4.2.8 | HMPREF1168_RS11240 | -
Salicin 6 phosphate glucohydrolase | H2O + Salicin 6-phosphate -> 2-(Hydroxymethyl)phenol + beta-D-glucose 6-phosphate | cytosol | 3.2.1.86 | (HMPREF1168_RS15590 or WP_005347546.1 or WP_005347552.1) or (WP_005347552.1 or HMPREF1168_RS15590 or WP_005347546.1) | -
Arbutin 6-phosphate glucohydrolase | Arbutin 6-phosphate + H2O -> D-Glucose 6-phosphate + Hydroquinone | cytosol | 3.2.1.86 | WP_005347552.1 or WP_005347546.1 or HMPREF1168_RS15590 | -
Arbutin 6-phosphate glucohydrolase | Arbutin 6-phosphate + H2O -> beta-D-glucose 6-phosphate + Hydroquinone | cytosol | 3.2.1.86 | (HMPREF1168_RS15590 or WP_005347546.1 or WP_005347552.1) or (HMPREF1168_RS15590 or WP_005347546.1 or WP_005347552.1) | -
alcohol dehydrogenase (ethanol) | Ethanol + NAD+ <-> Acetaldehyde + H+ + NADH | cytosol | 1.1.1.1, 1.1.1.71 | (WP_005344335.1 or HMPREF1168_RS17720 or WP_005347214.1 or WP_005347225.1 or HMPREF1168_RS17920 or WP_005344772.1 or HMPREF1168_RS10920) or (HMPREF1168_RS10920 or WP_005347225.1 or WP_005344772.1 or HMPREF1168_RS17920 or HMPREF1168_RS17720 or WP_005347214.1 or WP_005344335.1) | -
Aldehyde Dehydrogenase (Acetaldehyde, NAD) | Acetaldehyde + H2O + NAD+ -> Acetate + 2 H+ + NADH | cytosol | 1.2.1.3, 1.2.1.5 | HMPREF1168_RS18770 or HMPREF1168_RS17905 or HMPREF1168_RS03220 or HMPREF1168_RS09580 or WP_005347561.1 or WP_005343899.1 | -
Acetyl Coenzyme A Synthetase | Acetate + ATP + CoA -> Acetyl-CoA + AMP + Diphosphate | cytosol | 6.2.1.1 | HMPREF1168_RS08305 or WP_005343484.1 | -
pyruvate dehydrogenase (dihydrolipoamide) reversible | S-Acetyldihydrolipoamide + CoA <-> Acetyl-CoA + dihydrolipoamide | cytosol | 2.3.1.12 | HMPREF1168_RS02130 | -
pyruvate dehydrogenase (dihydrolipoamide dehydrogenase) | dihydrolipoamide + NAD+ -> H+ + lipoamide + NADH | cytosol | 1.8.1.4 | HMPREF1168_RS02125 or HMPREF1168_RS02125 or WP_005347286.1 | -
aldehyde dehydrogenase D glyceraldehyde NAD | D-Glyceraldehyde + H2O + NAD+ -> D-glycerate + 2 H+ + NADH | cytosol | - | HMPREF1168_RS17905 or HMPREF1168_RS18770 or WP_005347561.1 or WP_005343899.1 or HMPREF1168_RS09580 or HMPREF1168_RS03220 | -
6-phospho-beta-glucosidase | 6-Phospho-beta-D-glucosyl-(1,4)-D-glucose + H2O -> D-Glucose 6-phosphate + D-glucose | cytosol | 3.2.1.86 | (WP_005347552.1 or WP_005347546.1 or HMPREF1168_RS15590) or (WP_005347552.1 or HMPREF1168_RS15590 or WP_005347546.1) | -
aldose 1-epimerase (glucose), reversible | beta D-glucose <-> D-glucose | cytosol | 5.1.3.3 | HMPREF1168_RS15820 or HMPREF1168_RS05015 or HMPREF1168_RS07535 | -
Hexokinase (D-Glucose:ATP) | ATP + D-glucose -> ADP + D-Glucose 6-phosphate + H+ | cytosol | 2.7.1.1, 2.7.1.2 | HMPREF1168_RS18900 or WP_005347623.1 | -
Enolase | D-Glycerate 2-phosphate <-> H2O + Phosphoenolpyruvate | cytosol | 4.2.1.11 | 1073383.3.1578_3.peg | -
Pyruvate Kinase | ADP + H+ + Phosphoenolpyruvate -> ATP + Pyruvate | cytosol | 2.7.1.40 | 1073383.3.3729_36.peg or 1073383.3.3786_36.peg | -
phosphoenolpyruvate synthase | ATP + H2O + Pyruvate -> AMP + 2 H+ + Phosphoenolpyruvate + phosphate | cytosol | 2.7.9.2 | WP_005344833.1 or HMPREF1168_RS12445 | -
fructose-1-phosphate kinase | ATP + D-Fructose 1-phosphate -> ADP + D-Fructose 1,6-bisphosphate + H+ | cytosol | 2.7.1.56 | (unknown gene and (WP_005345359.1 or HMPREF1168_RS13845)) or (HMPREF1168_RS05020 or WP_005342565.1) | -
glucose-1-phosphate adenylyltransferase | ATP + D-Glucose 1-phosphate + H+ -> ADP alpha-D-glucoside(2-) + Diphosphate | cytosol | 2.7.7.27 | (HMPREF1168_RS15920 or WP_005337070.1 or WP_005340236.1 or HMPREF1168_RS06665 or WP_005334047.1 or HMPREF1168_RS11795) and unknown gene | -
ATPD-glucose 6-phosphotransferase | ATP + beta D-glucose -> ADP + beta-D-glucose 6-phosphate + H+ | cytosol | 2.7.1.1 | WP_005347623.1 or HMPREF1168_RS18900 | -
3-Phospho-D-erythronate hydro-lyase | 3-Phospho-D-erythronate <-> H2O + Phosphoenol-4-deoxy-3-tetrulosonate | cytosol | - | HMPREF1168_RS01650 or WP_005341492.1 | -
Phosphofructokinase | ATP + D-Tagatose 6-phosphate -> ADP + H+ + D-Tagatose 1,6-biphosphate | cytosol | 2.7.1.11 | (unknown gene and (HMPREF1168_RS13845 or WP_005345359.1)) or HMPREF1168_RS14710 or WP_005343847.1 or (WP_005342565.1 or HMPREF1168_RS05020) | -
3-(ADP)-2-phosphoglycerate phosphohydrolase | 3-(ADP)-2-phosphoglycerate + H2O <-> 3-(ADP)-glycerate + H+ + phosphate | cytosol | - | WP_005343056.1 | -

Genes: WP_005347546.1, HMPREF1168_RS15590, WP_005347552.1, HMPREF1168_RS08305, WP_005343484.1, HMPREF1168_RS14385, WP_005344335.1, HMPREF1168_RS17720, WP_005347214.1, WP_005347225.1, HMPREF1168_RS17920, WP_005344772.1, HMPREF1168_RS10920, HMPREF1168_RS18770, HMPREF1168_RS17905, HMPREF1168_RS03220, HMPREF1168_RS09580, WP_005347561.1, WP_005343899.1, 1073383.3.1578_3.peg, 1073383.3.42_5.peg, 1073383.3.1181_10.peg, 1073383.3.2629_8.peg, WP_005345359.1, HMPREF1168_RS13845, HMPREF1168_RS05020, WP_005342565.1, WP_005342093.1, HMPREF1168_RS03595, HMPREF1168_RS15820, HMPREF1168_RS05015, HMPREF1168_RS07535, 1073383.3.1516_11.peg, 1073383.3.4005_15.peg, HMPREF1168_RS15920, WP_005337070.1, WP_005340236.1, HMPREF1168_RS06665, WP_005334047.1, HMPREF1168_RS11795, HMPREF1168_RS18900, WP_005347623.1, HMPREF1168_RS02130, HMPREF1168_RS02125, WP_005347286.1, HMPREF1168_RS01650, WP_005341492.1, 1073383.3.2966_22.peg, HMPREF1168_RS14710, WP_005343847.1, 1073383.3.730_27.peg, 1073383.3.43_30.peg, HMPREF1168_RS11240, WP_005343056.1, WP_005344833.1, HMPREF1168_RS12445, 1073383.3.3729_36.peg, 1073383.3.3786_36.peg, 1073383.3.1709_45.peg, 1073383.3.2965_45.peg

Subsystem: Glycolysis/gluconeogenesis